Selenocompound metabolism in Prevotella melaninogenica ATCC 25845
Subsystem of 553174.6 (emmamglass/Bacterial_Pathogens_GENRE_Database), a genome-scale metabolic model of Prevotella melaninogenica ATCC 25845. It holds 8 reactions and 23 genes.
The model file names no subsystems; reactions are grouped by the subsystem or pathway that their identifiers have in BiGG, VMH, KEGG or MetaCyc, so a group may be only a fragment of its pathway.
The model names genes by KEGG entries, such as apb:SAR116_1532. These are probably homologs, not this organism's own genes.

reaction | equation | compartment | EC | gene rule | PMID
rxn23129_c: ATP:selenate adenylyltransferase | Selenate + ATP ⇌ PPi + Adenylylselenate | cytosol | 2.7.7.4 | apb:SAR116_1532 or swd:Swoo_1687 or mfn:Ga0123462_0407 or fer:FNB15_04195 or nde:NIDE0411 or aar:Acear_2132 or rpc:RPC_4017 | -
rxn03379_c: Selenocystathionine L-homocysteine-lyase (deaminating) | Selenocystathionine + H2O ⇌ Selenohomocysteine + NH3 + Pyruvate | cytosol | 4.4.1.8 | pmz:HMPREF0659_A5992 | -
rxn16206_c: 5-methyltetrahydropteroyltri-L-glutamate:L-selenohomocysteine Se-methyltransferase | 5-Methyltetrahydropteroyltri-L-glutamate + Selenohomocysteine ⇌ Tetrahydropteroyltri-L-glutamate + Selenomethionine | cytosol | 2.1.1.13, 2.1.1.14 | pet:PEIBARAKI_5068 or pmz:HMPREF0659_A6783 or daa:AKL17_2636 | -
rxn06781_c: Selenomethionine:tRNAMet ligase (AMP-forming) | ATP + 2 H+ + Selenomethionine + tRNA(Met) ⇌ Selenomethionyl-tRNA(Met) + PPi + AMP | cytosol | 6.1.1.10 | pmz:HMPREF0659_A6306 | -
rxn32752_c: Hydrogen selenide:NADP+ oxidoreductase | Selenite + 3 NADPH + 4 H+ ⇌ Selenide + 3 H2O + 3 NADP | cytosol | 1.8.1.-, 1.8.1.9 | mdx:BTO20_18380 or tnr:Thena_0898 or tfa:BW733_11380 or pmz:HMPREF0659_A6627 or aeq:AEQU_1144 or mhad:B586_16720 | -
rxn34306_c: CHLREDRAFT_179884 aminotransferase-like protein [SP:A8JGE3_CHLRE] | Selenocysteine + AH2 ⇌ L-Alanine + Selenide + A | cytosol | 4.4.1.16 | pmz:HMPREF0659_A5176 or rvi:RVIR1_05940 or ttp:E6P07_06750 or rhj:HZY79_11435 | -
rxn27531_c: Selenide,Water Dikinase | H2O + ATP + Selenide ⇌ Selenophosphate + Phosphate + AMP + H+ | cytosol | 2.7.9.3 | bmed:GYM46_14115 | -
rxn16213_c: methaneselenol:NADP+ oxidoreductase | Methylselenic acid + 2 NADPH + 3 H+ ⇌ Methaneselenol + 2 H2O + 2 NADP | cytosol | 1.8.1.9 | mdx:BTO20_18380 or tnr:Thena_0898 or tfa:BW733_11380 or pmz:HMPREF0659_A6627 or aeq:AEQU_1144 or mhad:B586_16720 | -

Genes: apb:SAR116_1532, swd:Swoo_1687, mfn:Ga0123462_0407, fer:FNB15_04195, nde:NIDE0411, aar:Acear_2132, rpc:RPC_4017, pmz:HMPREF0659_A5992, pet:PEIBARAKI_5068, pmz:HMPREF0659_A6783, daa:AKL17_2636, mdx:BTO20_18380, tnr:Thena_0898, tfa:BW733_11380, pmz:HMPREF0659_A6627, aeq:AEQU_1144, mhad:B586_16720, pmz:HMPREF0659_A5176, rvi:RVIR1_05940, ttp:E6P07_06750, rhj:HZY79_11435, bmed:GYM46_14115, pmz:HMPREF0659_A6306